Cardiolipin Biosynthesis CL(16:0/18:1(9Z)/20:1(11Z)/22:0) (SMP0098502, PW099525)

Organism: Drosophila melanogaster
Category: Metabolite Pathway / Metabolic

Reactions
1. NADH + Dihydroxyacetone phosphate + Hydrogen Ion => NAD + Glycerol 3-phosphate; catalysed by Glycerol-3-phosphate dehydrogenase [NAD(+)], cytoplasmic (Gpdh)
2. Palmityl-CoA + Glycerol 3-phosphate => Coenzyme A + LPA(16:0/0:0); catalysed by BcDNA.GH07066 (mino)
3. Oleoyl-CoA + LPA(16:0/0:0) => Coenzyme A + PA(16:0/18:1(9Z)); catalysed by 1-acyl-sn-glycerol-3-phosphate acyltransferase (Agpat1)
4. Transport: PA(16:0/18:1(9Z)) [Mitochondrial Outer Membrane] => PA(16:0/18:1(9Z)) [Mitochondrial Inner Membrane]
5. PA(16:0/18:1(9Z)) + Cytidine triphosphate => CDP-DG(16:0/18:1(9Z)) + Pyrophosphate; catalysed by Phosphatidate cytidylyltransferase (CdsA-RA); EC 2.7.7.41
6. CDP-DG(16:0/18:1(9Z)) + Glycerol 3-phosphate => Cytidine monophosphate + PGP(16:0/18:1(9Z)); catalysed by CDP-diacylglycerol--glycerol-3-phosphate 3-phosphatidyltransferase (PL D); EC 2.7.8.5
7. Water + PGP(16:0/18:1(9Z)) => PG(16:0/18:1(9Z)) + Phosphate; catalysed by Phosphatidylglycerophosphatase and protein-tyrosine phosphatase 1 (PTPMT1)
8. PG(16:0/18:1(9Z)) + CDP-DG(20:1(11Z)/22:0) => CL(16:0/18:1(9Z)/20:1(11Z)/22:0) + Cytidine monophosphate; catalysed by Probable cardiolipin synthase (CMP-forming) (CLS)

Linked pathways
Glycolysis via Dihydroxyacetone phosphate

Proteins
Phosphatidate cytidylyltransferase (CdsA-RA, B6IDT4); BcDNA.GH07066 (mino, Q9Y137); 1-acyl-sn-glycerol-3-phosphate acyltransferase (Agpat1, Q9VYJ4); Glycerol-3-phosphate dehydrogenase [NAD(+)], cytoplasmic (Gpdh, Q9VML0); CDP-diacylglycerol--glycerol-3-phosphate 3-phosphatidyltransferase (PL D, Q9VE36); Phosphatidylglycerophosphatase and protein-tyrosine phosphatase 1 (PTPMT1, Q9VCI6); Probable cardiolipin synthase (CMP-forming) (CLS, Q9VBN4)

Metabolites
CDP-DG(16:0/18:1(9Z)); CDP-DG(20:1(11Z)/22:0); CL(16:0/18:1(9Z)/20:1(11Z)/22:0); Coenzyme A; Cytidine monophosphate; Cytidine triphosphate; Dihydroxyacetone phosphate; Glycerol 3-phosphate; Hydrogen Ion; LPA(16:0/0:0); NAD; NADH; Oleoyl-CoA; PA(16:0/18:1(9Z)); PG(16:0/18:1(9Z)); PGP(16:0/18:1(9Z)); Palmityl-CoA; Phosphate; Pyrophosphate; Water

Summary
Cardiolipin (CL) is an important component of the inner mitochondrial membrane where it constitutes about 20% of the total lipid composition. It is essential for the optimal function of numerous enzymes that are involved in mitochondrial energy metabolism (Wikipedia). Cardiolipin biosynthesis occurs mainly in the mitochondria, but there also exists an alternative synthesis route for CDP-diacylglycerol that takes place in the endoplasmic reticulum. This second route may supplement this pathway. All membrane-localized enzymes are coloured dark green in the image. First, dihydroxyacetone phosphate (or glycerone phosphate) from glycolysis is used by the cytosolic enzyme glycerol-3-phosphate dehydrogenase [NAD(+)] to synthesize sn-glycerol 3-phosphate. Second, the mitochondrial outer membrane enzyme glycerol-3-phosphate acyltransferase esterifies an acyl-group to the sn-1 position of sn-glycerol 3-phosphate to form 1-acyl-sn-glycerol 3-phosphate (lysophosphatidic acid or LPA). Third, the enzyme 1-acyl-sn-glycerol-3-phosphate acyltransferase converts LPA into phosphatidic acid (PA or 1,2-diacyl-sn-glycerol 3-phosphate) by esterifying an acyl-group to the sn-2 position of the glycerol backbone. PA is then transferred to the inner mitochondrial membrane to continue cardiolipin synthesis. Fourth, magnesium-dependent phosphatidate cytidylyltransferase catalyzes the conversion of PA into CDP-diacylglycerol. Fifth, CDP-diacylglycerol--glycerol-3-phosphate 3-phosphatidyltransferase synthesizes phosphatidylglycerophosphate (PGP). Sixth, phosphatidylglycerophosphatase and protein-tyrosine phosphatase dephosphorylates PGP to form phosphatidylglycerol (PG). Last, cardiolipin synthase catalyzes the synthesis of cardiolipin by transferring a phosphatidyl group from a second CDP-diacylglycerol to PG. It requires a divalent metal cation cofactor.

References
PMID 21676256, PMID 22409430, PMID 21985965, PMID 10731132, PMID 12537568, PMID 12537572